Caprolactam degradation in Corynebacterium ulcerans 0102
Subsystem of Path2Models BMID000000142169, a genome-scale metabolic model of Corynebacterium ulcerans 0102. It holds 1 reaction and 1 gene.
The model assigns no subsystems; reactions are grouped by the KEGG pathway of their KEGG reaction, so a group may be only a fragment of its pathway. Arrows are two-way because the pipeline did not curate directions.

- H2O + 2,3-didehydroadipoyl-CoA ⇌ 3-hydroxyadipyl-CoA in the intracellular. (3S)-3-hydroxyacyl-CoA hydro-lyase (EC 4.2.1.17), encoded by CULC0102_0763.